One subsystem of blankName (saracardoso/Metabolic_Models), a genome-scale metabolic model of Homo sapiens: 230 reactions and 97 genes (part 1 of 2).

- cholesterol + H+ + NADPH + O2 -> 7alpha-hydroxycholesterol + H2O + NADP+ in the endoplasmic reticulum. MAR01581 (EC 1.14.13.17), encoded by CYP7A1. PMID 1591235, 2106520, 7288293.
- 7alpha-hydroxycholesterol + NAD+ -> 7alpha-hydroxycholest-4-en-3-one + H+ + NADH in the endoplasmic reticulum. MAR01584 (EC 1.1.1.181), encoded by HSD3B7.
- 7alpha-hydroxycholest-4-en-3-one + H+ + NADPH + O2 -> 7alpha,12alpha-dihydroxycholest-4-en-3-one + H2O + NADP+ in the endoplasmic reticulum. MAR01589 (EC 1.14.13.95), encoded by CYP8B1. PMID 1591235, 6806291.
- 7alpha-hydroxycholest-4-en-3-one + H+ + NADH + O2 -> 7alpha,12alpha-dihydroxycholest-4-en-3-one + H2O + NAD+ in the endoplasmic reticulum. MAR01590 (EC 1.14.13.95), encoded by CYP8B1. Closed in the default model.
- 25-hydroxycholesterol + NADP+ <-> 7alpha-hydroxycholest-4-en-3-one + H+ + NADPH in the endoplasmic reticulum. Cholest-5-Ene-3Beta, 7Alpha-Diol:NAD+ 3-Oxidoreductase Bile Acid Biosynthesis (EC 1.1.1.181), encoded by HSD3B7. PMID 12679481.
- 7alpha-hydroxycholesterol + NADP+ -> 7alpha-hydroxycholest-4-en-3-one + H+ + NADPH in the endoplasmic reticulum. MAR01585 (EC 1.1.1.181), encoded by HSD3B7. PMID 12679481.
- 7alpha,12alpha-dihydroxycholest-4-en-3-one + H+ + NADPH -> 7alpha,12alpha-dihydroxy-5beta-cholestan-3-one + NADP+ in the cytosol. MAR01595 (EC 1.3.1.3, 1.3.99.6), encoded by AKR1D1. PMID 7508385. Closed in the default model.
- 7alpha,12alpha-dihydroxy-5beta-cholestan-3-one + H+ + NADH -> 5beta-cholestan-3alpha,7alpha,12alpha-triol + NAD+ in the cytosol. MAR01598 (EC 1.1.1.50), encoded by AKR1C4. PMID 1591235, 3459552. Closed in the default model.
- 5beta-cholestan-3alpha,7alpha,12alpha-triol + H+ + NADPH + O2 -> 5beta-cholestane-3alpha,7alpha,12alpha,26-tetrol + H2O + NADP+ in the cytosol. MAR01604 (EC 1.14.13.15), encoded by CYP27A1. PMID 1591235, 271969, 4026854, 7077149.
- 5beta-cholestane-3alpha,7alpha,12alpha,26-tetrol + NAD+ -> 3alpha,7alpha,12alpha-trihydroxy-5beta-cholestan-26-al + H+ + NADH in the cytosol. MAR01608 (EC 1.14.13.15), encoded by CYP27A1. PMID 1591235, 6338006.
- 3alpha,7alpha,12alpha-trihydroxy-5beta-cholestan-26-al + H2O + NAD+ -> 3alpha,7alpha,12alpha-trihydroxy-5beta-cholestanate + 2 H+ + NADH in the cytosol. MAR01611 (EC 1.14.13.15), encoded by CYP27A1. PMID 1591235, 5723340, 5914340.
- 3alpha,7alpha,12alpha-trihydroxy-5beta-cholestanate + ATP + CoA -> 25(R)THCA-CoA + AMP + PPi in the cytosol. MAR01627 (EC 6.2.1.7), encoded by SLC27A5 or SLC27A2. PMID 10479480, 10749848, 11980911.
- H2O + NADP+ + 3alpha,7alpha,12alpha-trihydroxy-5beta-cholestan-27-al <-> 3alpha,7alpha,12alpha-trihydroxy-5beta-cholestanate + 2 H+ + NADPH in the cytosol. RE2626C, no gene assigned. PMID 9210654, 9660774.
- 3alpha,7alpha,12alpha-trihydroxy-5beta-cholestanate + 2 H+ + NADH -> H2O + NAD+ + 3alpha,7alpha,12alpha-trihydroxy-5beta-cholestan-27-al in the cytosol. Aldehyde Dehydrogenase (NAD+) (EC 1.2.1.3), encoded by ALDH3A1 or ALDH9A1. PMID 1591235. Closed in the default model.
- 5beta-cholestane-3alpha,7alpha,12alpha,27,27-pentaol <-> H2O + 3alpha,7alpha,12alpha-trihydroxy-5beta-cholestan-27-al in the cytosol. RE3252C, no gene assigned. PMID 9210654, 9660774.
- 3alpha,7alpha,12alpha-trihydroxy-5beta-cholestan-26-al + H+ + NADH <-> 5beta-cholestane-3alpha,7alpha,12alpha,27-tetraol + NAD+ in the cytosol. MAR01803 (EC 1.14.13.15), encoded by CYP27A1. PMID 9660774.
- 5beta-cholestane-3alpha,7alpha,12alpha,27-tetraol + H+ + NADPH + O2 -> 5beta-cholestane-3alpha,7alpha,12alpha,27,27-pentaol + H2O + NADP+ in the cytosol. MAR01804 (EC 1.14.13.-), encoded by CYP2E1 or CYP27A1. PMID 9210654, 9660774.
- 5beta-cholestane-3alpha,7alpha,12alpha,26-tetrol + H+ + NADPH + O2 -> 5beta-cholestane-3alpha,7alpha,12alpha,27,27-pentaol + H2O + NADP+ in the cytosol. RE3251C, no gene assigned. PMID 9210654, 9660774. Closed in the default model.
- 7alpha,12alpha-dihydroxy-5beta-cholestan-3-one + H+ + NADPH -> 5beta-cholestan-3alpha,7alpha,12alpha-triol + NADP+ in the cytosol. MAR01599 (EC 1.1.1.50, 1.1.1.213), encoded by AKR1C2 or AKR1C1 or AKR1C3 or AKR1C4. PMID 1591235, 3459552. Closed in the default model.
- 5beta-cholestan-3alpha,7alpha,12alpha-triol + H+ + NADPH + O2 -> 5beta-cholestane-3alpha,7alpha,12alpha,26-tetrol + H2O + NADP+ in the mitochondria. MAR01605 (EC 1.14.13.15), encoded by CYP27A1. PMID 1708392, 2019602, 9660774.
- 5beta-cholestane-3alpha,7alpha,12alpha,26-tetrol + NAD+ -> 3alpha,7alpha,12alpha-trihydroxy-5beta-cholestan-26-al + H+ + NADH in the mitochondria. MAR01609 (EC 1.14.13.15), encoded by CYP27A1.
- 3alpha,7alpha,12alpha-trihydroxy-5beta-cholestan-26-al + NADH + O2 -> 3alpha,7alpha,12alpha-trihydroxy-5beta-cholestanate + H2O + NAD+ in the mitochondria. MAR01613 (EC 1.14.13.15), encoded by CYP27A1.
- 3alpha,7alpha,12alpha-trihydroxy-5beta-cholestan-27-al + H2O + NADP+ <-> 3alpha,7alpha,12alpha-trihydroxy-5beta-cholestanate + 2 H+ + NADPH in the mitochondria. RE2626M, encoded by CYP27A1. PMID 9210654, 9660774.
- 3alpha,7alpha,12alpha-trihydroxy-5beta-cholestanate + 2 H+ + NADH -> 3alpha,7alpha,12alpha-trihydroxy-5beta-cholestan-27-al + H2O + NAD+ in the mitochondria. Aldehyde Dehydrogenase (NAD+) (EC 1.2.1.3), encoded by ALDH2 or ALDH1B1 or ALDH7A1. PMID 1591235. Closed in the default model.
- 3alpha,7alpha,12alpha-trihydroxy-5beta-cholestan-27-al + H+ + NADH <-> 5beta-cholestane-3alpha,7alpha,12alpha,27-tetraol + NAD+ in the mitochondria. MAR01806 (EC 1.14.13.15), encoded by CYP27A1. PMID 9660774.
- 5beta-cholestan-3alpha,7alpha,12alpha-triol + H+ + NADPH + O2 <-> 5beta-cholestane-3alpha,7alpha,12alpha,27-tetraol + H2O + NADP+ in the mitochondria. MAR01802 (EC 1.14.13.-), encoded by CYP2E1 or CYP27A1. PMID 9660774, 9660774, 9210654.
- 5beta-cholestane-3alpha,7alpha,12alpha,27-tetraol + H+ + NADPH + O2 -> 5beta-cholestane-3alpha,7alpha,12alpha,27,27-pentaol + H2O + NADP+ in the mitochondria. MAR01805 (EC 1.14.13.-), encoded by CYP2E1 or CYP27A1. PMID 9210654, 9660774. Closed in the default model.
- 3alpha,7alpha,12alpha-trihydroxy-5beta-cholestan-27-al + H2O <-> 5beta-cholestane-3alpha,7alpha,12alpha,27,27-pentaol in the mitochondria. MAR01807 (EC 1.14.13.15), encoded by CYP27A1. PMID 9210654, 9660774.
- 5beta-cholestane-3alpha,7alpha,12alpha,26-tetrol + NAD+ <-> 3alpha,7alpha,12alpha-trihydroxy-5beta-cholestan-27-al + H+ + NADH in the mitochondria. RE2625M (EC 1.14.13.67), encoded by CYP27A1. PMID 9660774.
- 3alpha,7alpha,12alpha-trihydroxy-5beta-cholestan-26-al + NADPH + O2 -> 3alpha,7alpha,12alpha-trihydroxy-5beta-cholestanate + H2O + NADP+ in the mitochondria. MAR01614 (EC 1.14.13.15), encoded by CYP27A1. PMID 1708392, 9660774.
- 5beta-cholestane-3alpha,7alpha,12alpha,26-tetrol + NADP+ -> 3alpha,7alpha,12alpha-trihydroxy-5beta-cholestan-26-al + H+ + NADPH in the mitochondria. MAR01610 (EC 1.14.13.15), encoded by CYP27A1. PMID 1708392, 9660774.
- 5beta-cholestane-3alpha,7alpha,12alpha,26-tetrol + H+ + NADPH + O2 -> 5beta-cholestane-3alpha,7alpha,12alpha,27,27-pentaol + H2O + NADP+ in the mitochondria. RE3251M, encoded by CYP27A1. PMID 9210654, 9660774.
- 3alpha,7alpha,12alpha-trihydroxy-5beta-cholestanate + ATP + CoA -> 25(R)THCA-CoA + AMP + PPi in the endoplasmic reticulum. MAR01624 (EC 6.2.1.7), encoded by SLC27A5 or SLC27A2. PMID 10198260, 3183523, 8301225.
- 3alpha,7alpha,12alpha-trihydroxy-5beta-cholestanate + ATP + CoA -> 25(R)THCA-CoA + AMP + PPi in the peroxisome. MAR01625 (EC 6.2.1.7), encoded by SLC27A5 or SLC27A2.
- 25(R)THCA-CoA -> 25(S)THCA-CoA in the peroxisome. MAR01632 (EC 5.1.99.4), encoded by AMACR. PMID 11864182, 11060344, 10709654, 11060344, 11060344.
- 25(S)THCA-CoA + FADH2 + O2 -> 3alpha,7alpha,12alpha-trihydroxy-5beta-cholest-24-enoyl-CoA + FAD + 2 H2O in the peroxisome. MAR01638 (EC 1.3.3.6, 1.17.99.-), encoded by ACOX3 or ACOX1.
- 3alpha,7alpha,12alpha-trihydroxy-5beta-cholest-24-enoyl-CoA + H2O -> (24R,25R)3alpha,7alpha,12alpha,24-tetrahydroxy-5beta-cholestanoyl-CoA in the peroxisome. MAR01642 (EC 4.2.1.107), encoded by ACAA1 and EHHADH and HSD17B4. PMID 8902629.
- (24R,25R)3alpha,7alpha,12alpha,24-tetrahydroxy-5beta-cholestanoyl-CoA + NAD+ -> 3alpha,7alpha,12alpha-trihydroxy-5beta-24-oxocholestanoyl-CoA + H+ + NADH in the peroxisome. MAR01646 (EC 1.1.1.35, 1.1.1.211), encoded by ACAA1 and EHHADH and HSD17B4. PMID 11330072.
- 3alpha,7alpha,12alpha-trihydroxy-5beta-24-oxocholestanoyl-CoA + CoA -> choloyl-CoA + propanoyl-CoA in the peroxisome. MAR01652 (EC 2.3.1.176, 2.3.1.16), encoded by ACAA1 or SCP2 or MYO5B. PMID 1121274, 11356164, 6378901.
- choloyl-CoA + H2O -> cholate + CoA + H+ in the peroxisome. MAR01663 (EC 3.1.2.27), encoded by ACOT8. PMID 11454857, 10944470, 10817395, 11673457.
- choloyl-CoA + taurine -> CoA + taurocholate in the peroxisome. MAR01667 (EC 2.3.1.65), encoded by BAAT. PMID 10884298, 12239217, 12543708, 15026425, 3741411, 6884990.
- choloyl-CoA + glycine -> CoA + glycocholate in the peroxisome. Bile Acid Coenzyme A: Amino Acid N-Acyltransferase (EC 2.3.1.65), encoded by BAAT. Closed in the default model.
- 3alpha,7alpha,12alpha-trihydroxy-5beta-cholest-24-enoyl-CoA + H+ + NADPH + O2 -> 3alpha,7alpha,12alpha-trihydroxy-5beta-24-oxocholestanoyl-CoA + H2O + NADP+ in the peroxisome. Hydroxysteroid (17-Beta) Dehydrogenase 4 (EC 3.10.1.1), encoded by HSD17B4.
- 25(S)THCA-CoA + O2 -> 3alpha,7alpha,12alpha-trihydroxy-5beta-cholest-24-enoyl-CoA + H2O2 in the peroxisome. MAR01639 (EC 1.3.3.6, 1.17.99.-), encoded by ACOX3 or ACOX1. PMID 11356170, 8943006.
- 25(R)THCA-CoA -> 25(S)THCA-CoA in the mitochondria. MAR01635 (EC 5.1.99.4), encoded by AMACR. PMID 11864182, 11060344, 10709654, 11060344, 11060344.
- 25(S)THCA-CoA + O2 -> 3alpha,7alpha,12alpha-trihydroxy-5beta-cholest-24-enoyl-CoA + H2O2 in the mitochondria. MAR01637 (EC 1.3.3.6, 1.17.99.-), encoded by ACOX3 or ACOX1. PMID 10709654.
- 3alpha,7alpha,12alpha-trihydroxy-5beta-24-oxocholestanoyl-CoA + CoA -> choloyl-CoA + propanoyl-CoA in the mitochondria. MAR01653 (EC 2.3.1.176, 2.3.1.16), encoded by ACAA1 or SCP2 or MYO5B. PMID 1121274, 11356164, 6378901.
- choloyl-CoA + H2O -> cholate + CoA + H+ in the mitochondria. MAR01662 (EC 3.1.2.27), encoded by ACOT8. PMID 11454857, 10944470, 10817395, 11673457.
- H2O + propanoyl-CoA -> CoA + H+ + propanoate in the mitochondria. MAR03799 (EC 3.1.2.2), encoded by ACOT7 or ACOT2 or BAAT or ACOT4 or ACOT1 or ACOT6. PMID 11013297, 11013297. Closed in the default model.
- ATP [cytosol] + choloyl-CoA [cytosol] + H2O [cytosol] -> ADP [cytosol] + choloyl-CoA [peroxisome] + H+ [cytosol] + Pi [cytosol]. MAR01659, encoded by IDH3G or PDZD4 or ABCD1 or SLC6A8 or PNCK or DUSP9 or SSR4 or SRPK3 or BCAP31 or PLXNB3 or L1CAM. PMID 18619829. Closed in the default model.
- choloyl-CoA + H2O -> cholate + CoA + H+ in the cytosol. MAR01660 (EC 3.1.2.27), encoded by ACOT8. PMID 10884298.
- cholate + H2O + NADP+ -> 3alpha,12alpha-dihydroxy-5beta-cholanate + H+ + NADPH + O2 in the cytosol. MAR01830 (EC 1.14.13.17), encoded by CYP7A1. PMID 12393855, 11344576.
- 3alpha,12alpha-dihydroxy-5beta-cholanate + ATP + CoA <-> AMP + deoxycholoyl-CoA + PPi in the cytosol. MAR01832 (EC 6.2.1.7), encoded by SLC27A5 or SLC27A2. PMID 6639941.
- CoA + H+ + taurodeoxycholate <-> deoxycholoyl-CoA + taurine in the cytosol. MAR01835 (EC 2.3.1.65), encoded by BAAT. PMID 11980911, 11980911, 10884298.
- deoxycholoyl-CoA + glycine -> CoA + glycodeoxycholate in the cytosol. MAR10069, no gene assigned. Closed in the default model.
- glycodeoxycholate + PAPS -> H+ + PAP + Glycodeoxycholic acid 3-sulfate in the cytosol. Glycodeoxycholic acid sulfotransferase (EC 2.8.2.14), encoded by SULT2A1. PMID 16949895, 19131563, 25210150. Closed in the default model.
- PAPS + taurolithocholate <-> H+ + PAP + sulfotaurolithocholate in the cytosol. MAR01843 (EC 2.8.2.14), encoded by SULT2A1.
- choloyl-CoA + taurine -> CoA + taurocholate in the cytosol. MAR01668 (EC 2.3.1.65), encoded by BAAT. PMID 10884298, 12239217, 12543708, 15026425, 3741411, 6884990. Closed in the default model.
- PAPS + taurocholate -> H+ + PAP + Taurocholic acid 3-sulfate in the cytosol. Taurocholic acid sulfotransferase (EC 2.8.2.14), encoded by SULT2A1. PMID 16949895, 19131563, 25210150. Closed in the default model.
- chenodeoxycholoyl-CoA + taurine -> CoA + taurochenodeoxycholate in the cytosol. MAR01723 (EC 2.3.1.65), encoded by BAAT. PMID 12810727, 6884990. Closed in the default model.
- NADPH + O2 + taurochenodeoxycholate -> H2O + NADP+ + Taurohyocholic acid; N-(3alpha,6alpha,7alpha-Trihydroxy-5beta-cholan-24-oyl)taurine in the cytosol. Taurochenodeoxycholic acid 6alpha-hydroxylase (EC 1.14.13.97), encoded by CYP3A4. PMID 10216279, 17263554. Closed in the default model.
- PAPS + taurochenodeoxycholate -> H+ + PAP + Taurochenodeoxycholic acid 3-sulfate in the cytosol. Taurochenodeoxycholic acid sulfotransferase (EC 2.8.2.14), encoded by SULT2A1. PMID 16949895, 19131563, 25210150. Closed in the default model.
- AMP + H+ + PPi + taurolithocholate <-> ATP + lithocholate + taurine in the cytosol. MAR01841 (EC 6.2.1.-, 2.3.1.65), encoded by BAAT. PMID 11980911, 11980911.
- 2 H+ + lithocholate + NADPH + O2 -> H2O + hyodeoxycholate + NADP+ in the cytosol. MAR01838 (EC 1.14.13.97), encoded by CYP3A4.
- hyodeoxycholate + UDP-glucuronate -> H+ + UDP + Hyodeoxycholic acid-24glucuronide, HDCA-24G in the cytosol. UDP-Glucuronosyltransferase (UGT) cytosolic (hyodeoxycholic acid) (EC 2.4.1.17), encoded by UGT2A3 or UGT2A1 or UGT1A3. PMID 10529008, 8244999, 21995321, 23756265. Closed in the default model.
- hyodeoxycholate + UDP-glucuronate -> H+ + UDP + Hyodeoxycholic acid-6glucuronide, HDCA-6G in the cytosol. UDP-Glucuronosyltransferase (UGT) cytosolic (hyodeoxycholic acid) (EC 2.4.1.17), encoded by UGT2A3 or UGT2B4 or UGT2B7 or UGT2A1. PMID 10529008, 8244999, 23756265. Closed in the default model.
- ATP + CoA + hyodeoxycholate -> AMP + H+ + PPi + hyodeoxycholoyl-CoA in the cytosol. MAR10121 (EC 6.2.1.7), no gene assigned.
- H2O + hyodeoxycholoyl-CoA -> CoA + hyodeoxycholate in the cytosol. MAR10122, no gene assigned. Closed in the default model.
- taurine + hyodeoxycholoyl-CoA -> CoA + H+ + tauro-hyodeoxycholic acid in the cytosol. MAR10123, no gene assigned. Closed in the default model.
- glycine + hyodeoxycholoyl-CoA -> CoA + H+ + glycohyodeoxycholic acid in the cytosol. MAR10124, no gene assigned.
- H+ + lithocholate + NADPH + O2 -> 3alpha,12alpha-dihydroxy-5beta-cholanate + H2O + NADP+ in the cytosol. MAR01839 (EC 1.14.13.95), encoded by CYP8B1. PMID 11980911. Closed in the default model.
- 3alpha,12alpha-dihydroxy-5beta-cholanate + glycine + H+ -> glycodeoxycholate + H2O in the cytosol. MAR01834 (EC 3.5.1.24), no gene assigned. Closed in the default model.
- 3alpha,12alpha-dihydroxy-5beta-cholanate + H+ + NADPH + O2 -> 2 H2O + NADP+ + 3-dehydro-Deoxycholate in the cytosol. 3-dehydro-deoxycholic acid formation (EC 1.14.13.97), encoded by CYP3A4. PMID 15708356, 17263554. Closed in the default model.
- 3alpha,12alpha-dihydroxy-5beta-cholanate + UDP-glucuronate -> UDP + Deoxycholic acid-24glucuronide, CDA-24G in the cytosol. UDP-Glucuronosyltransferase (UGT) cytosolic (deoxycholic acid) (EC 2.4.1.17), encoded by UGT2B7 or UGT2A1. PMID 23756265, 21995321. Closed in the default model.
- 3alpha,12alpha-dihydroxy-5beta-cholanate + UDP-glucuronate -> UDP + Deoxycholic acid-3glucuronide, CDA-3G in the cytosol. UDP-Glucuronosyltransferase (UGT) cytosolic (deoxycholic acid) (EC 2.4.1.17), encoded by UGT2B7 or UGT2A1. PMID 23756265, 21995321. Closed in the default model.
- 3alpha,12alpha-dihydroxy-5beta-cholanate + PAPS -> H+ + PAP + Deoxycholic acid 3-sulfate in the cytosol. Deoxycholic acid sulfotransferase (EC 2.8.2.14), encoded by SULT2A1. PMID 16949895, 19131563, 25210150. Closed in the default model.
- AMP + glycolithocholate + H+ + PPi <-> ATP + glycine + lithocholate in the cytosol. MAR01844 (EC 6.2.1.-, 2.3.1.65), encoded by BAAT. PMID 11980911, 11980911.
- choloyl-CoA + glycine -> CoA + glycocholate in the cytosol. MAR01670 (EC 2.3.1.65), encoded by BAAT. PMID 10884298, 12239217, 12543708, 15026425, 3741411, 6884990.
- glycocholate + PAPS -> H+ + PAP + Glycocholic acid 3-sulfate in the cytosol. Glycocholic acid sulfotransferase (EC 2.8.2.14), encoded by SULT2A1. PMID 16949895, 19131563, 25210150. Closed in the default model.
- chenodeoxycholoyl-CoA + glycine -> CoA + glycochenodeoxycholate in the cytosol. MAR01722 (EC 2.3.1.65), encoded by BAAT. PMID 12810727, 6884990. Closed in the default model.
- glycochenodeoxycholate + PAPS -> H+ + PAP + Glycochenodeoxycholic acid 3-sulfate in the cytosol. Glycochenodeoxycholic acid sulfotransferase (EC 2.8.2.14), encoded by SULT2A1. PMID 16949895, 19131563, 25210150. Closed in the default model.
- glycine + Ursodeoxycholyl Coenzyme A -> CoA + glycoursodeoxycholate in the cytosol. Formation of Glycoursodeoxycholate, encoded by BAAT. PMID 11344576, 6631218.
- ATP [cytosol] + glycoursodeoxycholate [cytosol] + H2O [cytosol] -> ADP [cytosol] + glycoursodeoxycholate [extracellular] + H+ [cytosol] + Pi [cytosol]. Transport of Bile Acid, Glycoursodeoxycholate, Active Transport, encoded by ABCB11 or ABCC3 or ABCC11. PMID 19498215.
- glycoursodeoxycholate + PAPS -> H+ + PAP + Glycoursodeoxycholic acid 3-sulfate in the cytosol. Glycoursodeoxycholic acid sulfotransferase (EC 2.8.2.14), encoded by SULT2A1. PMID 16949895, 19131563, 25210150. Closed in the default model.
- glycine + hyocholoyl-CoA -> CoA + H+ + glycohyocholic acid in the cytosol. MAR10108, no gene assigned. PMID 12810727, 6884990.
- glycine + dehydrocholoyl-CoA -> CoA + H+ + glycodehydrocholic acid in the cytosol. MAR10114, no gene assigned. PMID 12810727, 6884990.
- glycine + ursodeoxycholoyl-CoA -> CoA + glycoursodeoxycholate in the cytosol. MAR10131, no gene assigned. Closed in the default model.
- H+ + lithocholate + NADPH + O2 -> 2 H2O + NADP+ + 3-dehydro-Lithocholate in the cytosol. 3-dehydro-lithocholic acid formation (EC 1.14.13.97), encoded by CYP3A4. PMID 15708356, 17263554. Closed in the default model.
- lithocholate + UDP-glucuronate -> UDP + Lithocholic acid-24glucuronide, CDCA-24G in the cytosol. UDP-Glucuronosyltransferase (UGT) cytosolic (lithocholic acid) (EC 2.4.1.17), encoded by UGT2A3 or UGT2B7 or UGT2A1 or UGT1A3. PMID 17058234, 23756265, 25210150. Closed in the default model.
- lithocholate + UDP-glucuronate -> UDP + Lithocholic acid-3glucuronide, CDCA-3G in the cytosol. UDP-Glucuronosyltransferase (UGT) cytosolic (lithocholic acid) (EC 2.4.1.17), encoded by UGT2A3 or UGT2B7 or UGT2A1. PMID 17058234, 23756265, 25210150, 16749861, 10529008, 21995321. Closed in the default model.
- lithocholate + PAPS -> H+ + PAP + Lithocholic acid 3-sulfate in the cytosol. Lithocholic acid sulfotransferase (EC 2.8.2.14), encoded by SULT2A1. PMID 16949895, 19131563, 25210150. Closed in the default model.
- taurine + Ursodeoxycholyl Coenzyme A -> CoA + tauroursodeoxycholate in the cytosol. Formation of Tauroursodeoxycholate, encoded by BAAT. PMID 11344576, 6631218.
- ATP [cytosol] + H2O [cytosol] + tauroursodeoxycholate [cytosol] -> ADP [cytosol] + H+ [cytosol] + Pi [cytosol] + tauroursodeoxycholate [extracellular]. Transport of Bile Acid, Tauroursodeoxycholate, Active Transport, encoded by ABCB11 or ABCC3 or ABCC11. PMID 19498215.
- PAPS + tauroursodeoxycholate -> H+ + PAP + Tauroursodeoxycholic acid 3-sulfate in the cytosol. Tauroursodeoxycholic acid sulfotransferase (EC 2.8.2.14), encoded by SULT2A1. PMID 16949895, 19131563, 25210150. Closed in the default model.
- taurine + omega-muricholoyl-CoA -> CoA + H+ + tauro-omega-muricholic acid in the cytosol. MAR10099, no gene assigned. PMID 12810727, 6884990.
- taurine + hyocholoyl-CoA -> CoA + H+ + taurohyocholic acid in the cytosol. MAR10107, no gene assigned. PMID 12810727, 6884990.
- taurine + dehydrocholoyl-CoA -> CoA + H+ + taurodehydrocholic acid in the cytosol. MAR10113, no gene assigned. PMID 12810727, 6884990.
- taurine + ursodeoxycholoyl-CoA -> CoA + tauroursodeoxycholate in the cytosol. MAR10130, no gene assigned. Closed in the default model.
- cholate + H+ + NADPH + O2 -> 2 H2O + NADP+ + 3-Dehydrocholic acid; 3oxo-7alpha,12alpha-Dihydroxy-5beta-cholan-24-oic acid in the cytosol. 3-dehydrocholic acid formation (EC 1.14.13.97), encoded by CYP3A4. PMID 15708356, 17263554. Closed in the default model.
- cholate + UDP-glucuronate -> UDP + Cholic acid-24glucuronide, CA-24G in the cytosol. UDP-Glucuronosyltransferase (UGT) cytosolic (cholic acid) (EC 2.4.1.17), encoded by UGT2A1. PMID 10529008, 8244999, 21995321, 23756265. Closed in the default model.
- cholate + PAPS -> H+ + PAP + Cholic acid 3-sulfate in the cytosol. Cholic acid sulfotransferase (EC 2.8.2.14), encoded by SULT2A1. PMID 16949895, 19131563, 25210150. Closed in the default model.
- 7alpha-hydroxycholest-4-en-3-one + H+ + NADPH -> 7alpha-hydroxy-5beta-cholestan-3-one + NADP+ in the cytosol. MAR01673 (EC 1.3.1.3, 1.3.99.6), encoded by AKR1D1. PMID 7508385.
- 7alpha-hydroxy-5beta-cholestan-3-one + H+ + NADPH -> 5beta-cholestane-3alpha,7alpha-diol + NADP+ in the cytosol. MAR01676 (EC 1.1.1.213, 1.1.1.50), encoded by AKR1C2 or AKR1C1 or AKR1C3 or AKR1C4. PMID 1554355, 1591235, 3459552. Closed in the default model.
- 5beta-cholestane-3alpha,7alpha-diol + H+ + NADPH + O2 -> 5beta-cholestane-3alpha,7alpha,26-triol + H2O + NADP+ in the cytosol. MAR01681 (EC 1.14.13.15), encoded by CYP27A1. PMID 1708392, 2019602, 9660774.
- 5beta-cholestane-3alpha,7alpha-diol + H+ + NADPH + O2 -> H2O + NADP+ + 5beta-cholestane-3alpha,7alpha,27-triol in the cytosol. RE1826C (EC 1.1.1.1), no gene assigned. PMID 11454857. Closed in the default model.
- NAD+ + 5beta-cholestane-3alpha,7alpha,27-triol -> 3alpha,7alpha-dihydroxy-5beta-cholestan-26-al + H+ + NADH in the cytosol. RE1804C (EC 1.5.3.11), no gene assigned. PMID 9660774. Closed in the default model.
- 3alpha,7alpha-dihydroxy-5beta-cholestan-26-al + H+ + NADH -> 5beta-cholestane-3alpha,7alpha,26-triol + NAD+ in the cytosol. MAR01684 (EC 1.1.1.1), encoded by ADHFE1 or ADH6 or ADH1A or ADH7 or ADH1B or ADH5 or ADH4 or ADH1C. PMID 5487878, 6338006, 6379302. Closed in the default model.
- 3alpha,7alpha-dihydroxy-5beta-cholestan-26-al + H2O + NAD+ -> 3alpha,7alpha-dihydroxy-5beta-cholestanate + 2 H+ + NADH in the cytosol. MAR01692 (EC 1.2.1.3), encoded by ALDH3A2 or ALDH2 or ALDH1B1 or ALDH9A1 or ALDH7A1. PMID 11182138, 8155713, 9538213. Closed in the default model.
- 3alpha,7alpha-dihydroxy-5beta-cholestanate + ATP + CoA -> 25(R)DHCA-CoA + AMP + PPi in the cytosol. MAR01697 (EC 6.2.1.28, 6.2.1.7), encoded by SLC27A5 or SLC27A2. PMID 10479480, 10749848, 11980911.
- 25(R)DHCA-CoA + CoA + O2 -> chenodeoxycholoyl-CoA + H2O + propanoyl-CoA in the cytosol. Propionyl Coenzyme A C2-Trimethyltridecanoyltransferase (EC 2.3.1.154), no gene assigned. PMID 10706581. Closed in the default model.
- chenodeoxycholoyl-CoA + H2O -> chenodiol + CoA + H+ in the cytosol. MAR01718 (EC 3.1.2.2), encoded by ACOT7 or ACOT2 or BAAT or ACOT4 or ACOT1 or ACOT6. PMID 11673457, 11454857, 10944470, 10817395. Closed in the default model.
- AMP + chenodeoxycholoyl-CoA + PPi <-> ATP + chenodiol + CoA in the cytosol. MAR01726 (EC 6.2.1.7), encoded by SLC27A5 or SLC27A2. PMID 10749848, 10884298, 15026425, 438652, 6173037.
- chenodiol + PAPS -> H+ + PAP + sulfochenodeoxycholate in the cytosol. MAR01729 (EC 2.8.2.14), encoded by SULT2A1. Closed in the default model.
- H2O + sulfochenodeoxycholate -> chenodiol + H+ + sulfate in the cytosol. MAR01730 (EC 3.1.6.2), encoded by STS. PMID 1606923, 10049998.
- 3alpha,7alpha-dihydroxy-5beta-cholestan-26-al + H2O + NADP+ -> 3alpha,7alpha-dihydroxy-5beta-cholestanate + 2 H+ + NADPH in the cytosol. RE1807C (EC 5.3.3.8), no gene assigned. PMID 9660774. Closed in the default model.

Subsystem: Bile acid biosynthesis